Glutathione metabolism in Megamonas hypermegale ART12/1
Subsystem of Path2Models BMID000000142350, a genome-scale metabolic model of Megamonas hypermegale ART12/1. It holds 9 reactions and 6 genes.
The model assigns no subsystems; reactions are grouped by the KEGG pathway of their KEGG reaction, so a group may be only a fragment of its pathway. Arrows are two-way because the pipeline did not curate directions.

1. D-glucose-6-phosphate:NADP+ 1-oxidoreductase, EC 1.1.1.49
   H(+) + 6-O-phosphono-D-glucono-1,5-lactone + NADPH <-> NADP(+) + beta-D-glucose 6-phosphate(2-)  (intracellular)
   Genes: MHY_09930

2. 6-phospho-D-gluconate:NADP+ 2-oxidoreductase (decarboxylating), EC 1.1.1.-, 1.1.1.44
   CO(2) + D-ribulose 5-phosphate(2-) + NADPH <-> 6-phosphonatooxy-D-gluconate + NADP(+)  (intracellular)
   Genes: MHY_04480

3. Isocitrate:NADP+ oxidoreductase (decarboxylating), EC 1.1.1.42
   CO(2) + 2-oxoglutarate + NADPH <-> NADP(+) + isocitrate(3-)  (intracellular)
   Genes: MHY_29150

4. L-ornithine carboxy-lyase (putrescine-forming), EC 4.1.1.17
   H(+) + L-ornithinium(1+) <-> putrescine + CO(2)  (intracellular)
   Genes: MHY_19010

5. S-adenosylmethioninamine:putrescine 3-aminopropyltransferase, EC 2.5.1.16
   H(+) + spermidine(3+) + 5'-S-methyl-5'-thioadenosine <-> putrescine + S-adenosylmethioninaminium  (intracellular)
   Genes: MHY_16150

6. S-adenosylmethioninamine:spermidine 3-aminopropyltransferase, EC 2.5.1.16, 2.5.1.22
   H(+) + 5'-S-methyl-5'-thioadenosine + spermine(4+) <-> spermidine(3+) + S-adenosylmethioninaminium  (intracellular)
   Genes: MHY_16150

7. S-adenosylmethioninamine:cadaverine 3-aminopropyltransferase, EC 2.5.1.16
   H(+) + 5'-S-methyl-5'-thioadenosine + aminopropylcadaverine <-> S-adenosylmethioninaminium + cadaverine  (intracellular)
   Genes: MHY_16150

8. L-cysteinylglycine dipeptidase, EC 3.4.11.1, 3.4.11.2, 3.4.11.23, 3.4.13.-, 3.4.13.18, 3.4.13.3
   H2O + L-cysteinylglycine <-> glycine + L-cysteine zwitterion  (intracellular)
   Genes: MHY_02780

9. R04951, EC 3.4.11.1, 3.4.11.2, 3.4.11.23, 3.4.13.-
   H2O + R-S-Cysteinylglycine <-> S-alkyl-L-cysteine + glycine  (intracellular)
   Genes: MHY_02780

Genes: MHY_04480, MHY_09930, MHY_16150, MHY_19010, MHY_02780, MHY_29150